One subsystem of Roseibacterium-elongatum (paromita98/RECONSTRUCTION-OF-GENOME-SCALE-METABOLIC-MODEL), a genome-scale metabolic model of Roseicyclus elongatus: 7 reactions and 6 genes.

1. (3S)-citramalyl-CoA pyruvate-lyase (acetyl-CoA-forming), EC 4.1.3.25
   L-Citramalyl-CoA <=> H+ + Pyruvate + Acetyl-CoA  (cytosol)
   Genes: NZ_CP004372_1_1438303_1439256 or NZ_CP004372_1_2181912_2182844

2. Succinate:CoA ligase (GDP-forming), EC 6.2.1.4
   CoA + GTP + Succinate => Phosphate + GDP + Succinyl-CoA  (cytosol)
   Genes: (NZ_CP004372_1_1671487_1672677 or NZ_CP004372_1_2182905_2184026) and (NZ_CP004372_1_1672692_1673564 or NZ_CP004372_1_2184102_2184974)

3. Succinate:CoA ligase (IDP-forming), EC 6.2.1.4
   CoA + Succinate + ITP => Phosphate + Succinyl-CoA + IDP  (cytosol)
   Genes: (NZ_CP004372_1_1671487_1672677 or NZ_CP004372_1_2182905_2184026) and (NZ_CP004372_1_1672692_1673564 or NZ_CP004372_1_2184102_2184974)

4. Itaconate:CoA ligase (IDP-forming), EC 6.2.1.4
   H+ + CoA + ITP + Itaconate <=> Phosphate + IDP + Itaconyl-CoA  (cytosol)
   Genes: (NZ_CP004372_1_1671487_1672677 or NZ_CP004372_1_2182905_2184026) and (NZ_CP004372_1_1672692_1673564 or NZ_CP004372_1_2184102_2184974)

5. Itaconate:CoA ligase (GDP-forming), EC 6.2.1.4
   H+ + CoA + GTP + Itaconate <=> Phosphate + GDP + Itaconyl-CoA  (cytosol)
   Genes: (NZ_CP004372_1_1671487_1672677 or NZ_CP004372_1_2182905_2184026) and (NZ_CP004372_1_1672692_1673564 or NZ_CP004372_1_2184102_2184974)

6. Citramalyl-CoA hydro-lyase, EC 4.2.1.56
   Citramalyl-CoA <=> H2O + Itaconyl-CoA  (cytosol)

7. (3S)-citramalyl-CoA hydro-lyase (itaconyl-CoA-forming), EC 4.2.1.56
   L-Citramalyl-CoA <=> H2O + Itaconyl-CoA  (cytosol)

Subsystem: itaconate degradation